Cardiolipin Biosynthesis CL(i-14:0/19:0/i-21:0/a-25:0) (SMP0710848)

Organism: Rattus norvegicus
Category: Metabolite Pathway / Metabolic
Propagated by homology from SMP0245739

Description
Cardiolipin (CL) is an important component of the inner mitochondrial membrane where it constitutes about 20% of the total lipid composition. It is essential for the optimal function of numerous enzymes that are involved in mitochondrial energy metabolism (Wikipedia). Cardiolipin biosynthesis occurs mainly in the mitochondria, but there also exists an alternative synthesis route for CDP-diacylglycerol that takes place in the endoplasmic reticulum. This second route may supplement this pathway. All membrane-localized enzymes are coloured dark green in the image. First, dihydroxyacetone phosphate (or glycerone phosphate) from glycolysis is used by the cytosolic enzyme glycerol-3-phosphate dehydrogenase [NAD(+)] to synthesize sn-glycerol 3-phosphate. Second, the mitochondrial outer membrane enzyme glycerol-3-phosphate acyltransferase esterifies an acyl-group to the sn-1 position of sn-glycerol 3-phosphate to form 1-acyl-sn-glycerol 3-phosphate (lysophosphatidic acid or LPA). Third, the enzyme 1-acyl-sn-glycerol-3-phosphate acyltransferase converts LPA into phosphatidic acid (PA or 1,2-diacyl-sn-glycerol 3-phosphate) by esterifying an acyl-group to the sn-2 position of the glycerol backbone. PA is then transferred to the inner mitochondrial membrane to continue cardiolipin synthesis. Fourth, magnesium-dependent phosphatidate cytidylyltransferase catalyzes the conversion of PA into CDP-diacylglycerol. Fifth, CDP-diacylglycerol--glycerol-3-phosphate 3-phosphatidyltransferase synthesizes phosphatidylglycerophosphate (PGP). Sixth, phosphatidylglycerophosphatase and protein-tyrosine phosphatase dephosphorylates PGP to form phosphatidylglycerol (PG). Last, cardiolipin synthase catalyzes the synthesis of cardiolipin by transferring a phosphatidyl group from a second CDP-diacylglycerol to PG. It requires a divalent metal cation cofactor.

References
PMID 15057822, PMID 22673903, PMID 15489334, PMID 15632090